Drug metabolism - cytochrome P450 in Lacticaseibacillus rhamnosus
Subsystem of Lactobacillus rhamnosus strain Lr032 (Tjmoutinho/Lactobacillus), a genome-scale metabolic model of Lacticaseibacillus rhamnosus. It holds 3 reactions and 3 genes.
The model file names no subsystems; reactions are grouped by the subsystem or pathway that their identifiers have in BiGG, VMH, KEGG or MetaCyc, so a group may be only a fragment of its pathway.

- NAD + 4-Hydroxy-5-phenyltetrahydro-1,3-oxazin-2-one <-> NADH + H+ + 5-Phenyl-1,3-oxazinane-2,4-dione in the cytosol. 4-hydroxy-5-phenyltetrahydro-1,3-oxazin-2-one:NAD+ oxidoreductase (EC 1.1.1.1), encoded by 47715__SBML_DOTaSBML_DOT__peg_._1102 or 47715__SBML_DOTaSBML_DOT__peg_._3609 or 47715__SBML_DOTaSBML_DOT__peg_._511.
- NADH + H+ + Aldophosphamide <-> NAD + Alcophosphamide in the cytosol. alcophosphamide:NAD+ oxidoreductase (EC 1.1.1.1), encoded by 47715__SBML_DOTaSBML_DOT__peg_._1102 or 47715__SBML_DOTaSBML_DOT__peg_._3609 or 47715__SBML_DOTaSBML_DOT__peg_._511.
- NAD + 2-Phenyl-1,3-propanediol monocarbamate <-> NADH + H+ + 3-Carbamoyl-2-phenylpropionaldehyde in the cytosol. 2-phenyl-1,3-propanediol monocarbamate:NAD+ oxidoreductase (EC 1.1.1.1), encoded by 47715__SBML_DOTaSBML_DOT__peg_._1102 or 47715__SBML_DOTaSBML_DOT__peg_._3609 or 47715__SBML_DOTaSBML_DOT__peg_._511.